1502.338 (emmamglass/Bacterial_Pathogens_GENRE_Database): Lysine biosynthesis
Organism: Clostridium perfringens
10 reactions and 19 genes.
The model file names no subsystems; reactions are grouped by the subsystem or pathway that their identifiers have in BiGG, VMH, KEGG or MetaCyc, so a group may be only a fragment of its pathway.
Identifiers like aoe:Clos_1183 are KEGG genes, often of other species, which seem to stand in for this genome's matching genes.

reaction | equation | compartment | EC | gene rule | PMID
2-Aminoadipic Aminotransferase | 2-Oxoglutarate + L-2-Aminoadipate <-> 2-Oxoadipate + L-Glutamate | cytosol | 2.6.1.39 | aoe:Clos_1183 or cpf:CPF_2212 or cthd:CDO33_18285 | -
Acetyl-L,L-diaminopimelate aminotransferase | N-acetyl-LL-2,6-diaminopimelate + 2-Oxoglutarate <-> L-2-Acetamido-6-oxopimelate + L-Glutamate | cytosol | 2.6.1.- | stea:C0679_14595 or bhk:B4U37_08210 | -
N-Succinyl-LL-2,6-diaminoheptanedioate amidohydrolase | N-Succinyl-L-2,6-diaminopimelate + H2O <-> LL-2,6-Diaminopimelate + Succinate | cytosol | 3.5.1.18 | ths:TES1_1613 or cpf:CPF_1421 | -
DAPE | LL-2,6-Diaminopimelate <-> meso-2,6-Diaminopimelate | cytosol | 5.1.1.7 | cpr:CPR_1814 | -
Udp-N-Acetylmuramoyl-L-Alanyl-D-Glutamate:(L)-Meso-2,6-Diaminoheptanedioate Gamma-Ligase (Adp-Forming) | meso-2,6-Diaminopimelate + ATP + UDP-N-acetylmuramoyl-L-alanyl-D-glutamate -> UDP-N-acetylmuramoyl-L-alanyl-D-gamma-glutamyl-meso-2-6-diaminopimelate + ADP + Phosphate + H+ | cytosol | 6.3.2.13 | cpe:CPE1862 or mrm:A7982_03229 | -
UDP-N-acetylmuramoyl-L-alanyl-D-glutamyl-meso-2,6-diaminopimeloyl-D-alanyl-D-alanine synthetase | Ala-Ala + UDP-N-acetylmuramoyl-L-alanyl-D-gamma-glutamyl-meso-2-6-diaminopimelate + ATP <-> UDP-N-acetylmuramoyl-L-alanyl-D-glutamyl-6-carboxy-L-lysyl-D-alanyl- D-alanine + ADP + Phosphate + H+ | cytosol | 6.3.2.10, 6.3.2.15 | dsf:UWK_01734 or cpe:CPE1861 or halk:CUU95_12670 or hmo:HM1_1592 or slac:SKTS_14590 | -
DAP-decarboxylase | H+ + meso-2,6-Diaminopimelate -> CO2 + L-Lysine | cytosol | 4.1.1.20 | cpf:CPF_0576 or caer:CSV91_01285 | -
(S)-2,3,4,5-tetrahydropyridine-2,6-dicarboxylate:NAD(P)+ oxidoreductase | tetrahydrodipicolinate + NAD <-> Dihydrodipicolinate + NADH + H+ | cytosol | 1.3.1.26 | cpf:CPF_2162 | -
(S)-2,3,4,5-tetrahydropyridine-2,6-dicarboxylate:NAD(P)+ oxidoreductase | NADP + tetrahydrodipicolinate <-> NADPH + H+ + Dihydrodipicolinate | cytosol | 1.3.1.26 | cpf:CPF_2162 | -
Succinyl-Coa:2,3,4,5-Tetrahydropyridine-2,6-Dicarboxylate N-Succinyltransferase | H2O + Succinyl-CoA + tetrahydrodipicolinate <-> N-Succinyl-L-2-amino-6-oxopimelate + CoA | cytosol | 2.3.1.117 | cpe:CPE1909 | -

Genes: aoe:Clos_1183, cpf:CPF_2212, cthd:CDO33_18285, ths:TES1_1613, cpf:CPF_1421, dsf:UWK_01734, cpe:CPE1861, halk:CUU95_12670, hmo:HM1_1592, slac:SKTS_14590, cpf:CPF_2162, cpe:CPE1862, mrm:A7982_03229, cpr:CPR_1814, cpf:CPF_0576, caer:CSV91_01285, stea:C0679_14595, bhk:B4U37_08210, cpe:CPE1909